Galactose metabolism in Staphylococcus aureus subsp aureus Mu50
Subsystem of AGORA2 Staphylococcus aureus subsp aureus Mu50, a genome-scale metabolic model of Staphylococcus aureus subsp aureus Mu50, version 2.01. It holds 9 reactions and 6 genes.

1. 6-phospho-beta-galactosidase (6PGALSZ), EC 3.2.1.85
   H2O + Lactose 6-phosphate ⇌ 6-Phospho-D-galactose + D-glucose  (cytosol)

2. 6-phospho-beta-galactosidase (6PGALSZ2i), EC 3.2.1.85
   H2O + Lactose 6-phosphate ⇌ 6-Phospho-D-galactose + beta D-glucose  (cytosol)
   Genes: SAV_RS11975

3. galactose-6-phosphate isomerase (GAL6PI), EC 5.3.1.26
   6-Phospho-D-galactose ⇌ D-Tagatose 6-phosphate  (cytosol)

4. Galactitol-1-phosphate dehydrogenase (GLTPD), EC 1.1.1.251
   Galactitol 1-phosphate + NAD+ ⇌ H+ + NADH + D-Tagatose 6-phosphate  (cytosol)
   Genes: SAV_RS01410

5. Galactokinase (GALK), EC 2.7.1.6
   ATP + D-Galactose → ADP + D-galactopyranose 1-phosphate + H+  (cytosol)

6. UDPglucose-Hexose-1-Phosphate Uridylyltransferase (UGLT), EC 2.7.7.12
   D-galactopyranose 1-phosphate + UDPglucose ⇌ D-Glucose 1-phosphate + UDP-D-galactose(2-)  (cytosol)

7. UTP-Glucose-1-Phosphate Uridylyltransferase (GALU), EC 2.7.7.9
   D-Glucose 1-phosphate + H+ + UTP ⇌ Diphosphate + UDPglucose  (cytosol)
   Genes: SAV_RS13635

8. UDPglucose 4-Epimerase (UDPG4E), EC 5.1.3.2
   UDPglucose ⇌ UDP-D-galactose(2-)  (cytosol)
   Genes: SAV_RS00780 or SAV_RS00955

9. Tagatose-bisphosphate aldolase (TGBPA), EC 4.1.2.40
   D-Tagatose 1,6-biphosphate ⇌ Dihydroxyacetone phosphate + Glyceraldehyde 3-phosphate  (cytosol)
   Genes: SAV_RS11990

Genes: SAV_RS11975, SAV_RS13635, SAV_RS01410, SAV_RS11990, SAV_RS00780, SAV_RS00955